One subsystem of CA1 (SystemsBioinformatics/pub-data), a genome-scale metabolic model of Lactiplantibacillus plantarum WCFS1: 19 reactions and 17 genes.
The model file names no subsystems; reactions are grouped by the subsystem or pathway that their identifiers have in BiGG, VMH, KEGG or MetaCyc, so a group may be only a fragment of its pathway.

reaction | equation | compartment | EC | gene rule | PMID
Calcium transport via ABC system | ATP [cytosol] + H2O [cytosol] + Calcium [extracellular space] → ADP [cytosol] + Phosphate [cytosol] + H+ [cytosol] + Calcium [cytosol] | several | 3.6.3.8 | lp_0567 | -
Cytochrome oxidase bd (ubiquinol-8: 2 protons) | 0.5 O2 [cytosol] + 2 H+ [cytosol] + Ubiquinol-8 [cytosol] → H2O [cytosol] + 2 H+ [extracellular space] + Ubiquinone-8 [cytosol] | several | - | lp_1364 | -
Glycerol-3-phosphate dehydrogenase (ubiquinone-8) | Glycerol 3-phosphate + Ubiquinone-8 → Dihydroxyacetone phosphate + Ubiquinol-8 | cytosol | - | lp_0371 | -
NADH dehydrogenase (ubiquinone-8 ) | H+ + NADH + Ubiquinone-8 → NAD+ + Ubiquinol-8 | cytosol | - | lp_0313 and lp_1359 | -
NADPH Quinone Reductase (Ubiquinone-8) | H+ + NADPH + Ubiquinone-8 → NADP+ + Ubiquinol-8 | cytosol | - | lp_0111 or lp_1660 | -
Nitrate reductase (Ubiquinol-8) | 2 H+ [cytosol] + Ubiquinol-8 [cytosol] + Nitrate [cytosol] → H2O [cytosol] + 2 H+ [extracellular space] + Ubiquinone-8 [cytosol] + Nitrite [cytosol] | several | - | lp_1497 and lp_1498 and lp_1499 and lp_1500 | -
Pyruvate oxidase | H2O + Pyruvate + Ubiquinone-8 → CO2 + Acetate + Ubiquinol-8 | cytosol | - | lp_3587 | -
QRr | H+ + NADPH + Ubiquinone → NADP+ + Ubiquinol | cytosol | - | lp_0111 | -
Thioredoxin reductase (NADPH) | H+ + NADPH + Oxidized thioredoxin → NADP+ + Reduced thioredoxin | cytosol | 1.8.1.9 | lp_0761 or lp_2270 or lp_2585 or lp_2633 | -
Cytochrome oxidase bd (menaquinol-8: 2 protons) (periplasm) | 0.5 O2 [cytosol] + 2 H+ [cytosol] + Menaquinol 8 [cytosol] → H2O [cytosol] + 2 H+ [periplasm] + Menaquinone 8 [cytosol] | several | - | lp_1128 and lp_1364 | -
Glycerol-3-phosphate dehydrogenase (menaquinone-8) | Menaquinone 8 + Glycerol 3-phosphate → Dihydroxyacetone phosphate + Menaquinol 8 | cytosol | - | lp_0371 | -
Nitrate reductase (Menaquinol-8) | 2 H+ [cytosol] + Menaquinol 8 [cytosol] + Nitrate [cytosol] → H2O [cytosol] + 2 H+ [extracellular space] + Menaquinone 8 [cytosol] + Nitrite [cytosol] | several | - | lp_1497 and lp_1498 and lp_1499 and lp_1500 | -
NADH dehydrogenase (menaquinone-8 & 0 protons) | H+ + NADH + Menaquinone 8 → NAD+ + Menaquinol 8 | cytosol | - | lp_0313 and lp_1359 | -
NADH dehydrogenase (menaquinone-8 & 2 protons) | 3 H+ [cytosol] + NADH [cytosol] + Menaquinone 8 [cytosol] → NAD+ [cytosol] + 2 H+ [extracellular space] + Menaquinol 8 [cytosol] | several | 1.6.5.3 | lp_0313 and lp_1359 | -
Dimethyl sulfoxide reductase (Demethylmenaquinol 8) | 2-Demethylmenaquinol 8 [cytosol] + Dimethyl sulfoxide [extracellular space] → H2O [extracellular space] + 2-Demethylmenaquinone 8 [cytosol] + Dimethyl sulfide [extracellular space] | several | - | - | -
Glycerol-3-phosphate dehydrogenase (demethylmenaquinone-8) | 2-Demethylmenaquinone 8 + Glycerol 3-phosphate → Dihydroxyacetone phosphate + 2-Demethylmenaquinol 8 | cytosol | 1.1.99.5 | lp_0371 | -
Tetrathionate Dehydrogenase Demethylmenaquinol 8 periplasm | 2-Demethylmenaquinol 8 [cytosol] + Tetrathionate [periplasm] → 2 H+ [periplasm] + 2-Demethylmenaquinone 8 [cytosol] + 2 Thiosulfate [periplasm] | several | - | - | -
NADH dehydrogenase (demethylmenaquinone-8 & 2.8 protons) | 3.8 H+ [cytosol] + NADH [cytosol] + 2-Demethylmenaquinone 8 [cytosol] → NAD+ [cytosol] + 2.8 H+ [extracellular space] + 2-Demethylmenaquinol 8 [cytosol] | several | 1.6.5.3 | lp_0313 and lp_1359 | -
NADH dehydrogenase (demethylmenaquinone-8 & 0 protons) | H+ + NADH + 2-Demethylmenaquinone 8 → NAD+ + 2-Demethylmenaquinol 8 | cytosol | - | lp_0313 and lp_1359 | -

Genes: lp_0567, lp_1364, lp_1128, lp_0371, lp_0313, lp_1359, lp_0111, lp_1660, lp_1497, lp_1498, lp_1499, lp_1500, lp_3587, lp_0761, lp_2270, lp_2585, lp_2633

Subsystem: Oxidative Phosphorylation